Glycine, serine, alanine, and threonine metabolism in Selenomonas ruminantium WCT3
Subsystem of EMBL GEMs Selenomonas ruminantium WCT3, a genome-scale metabolic model of Selenomonas ruminantium WCT3. It holds 3 reactions and 2 genes.
The model file names no subsystems; reactions are grouped by the subsystem or pathway that their identifiers have in BiGG, VMH, KEGG or MetaCyc, so a group may be only a fragment of its pathway.

- L-Homoserine + NAD+ ⇌ L-Aspartate 4-semialdehyde + H+ + NADH in the cytosol. HSDx (EC 1.1.1.3), encoded by WP_074515001.1.
- L-Allo-threonine → Acetaldehyde + Glycine in the cytosol. L-allo-Threonine Aldolase (EC 4.1.2.5), encoded by WP_074515591.1.
- L-Threonine → Acetaldehyde + Glycine in the cytosol. Threonine aldolase (EC 4.1.2.5), encoded by WP_074515591.1.